One subsystem of Bacteroides thetaiotaomicron VPI-5482 (cgj-tang/MAMBO_MCMC_run), a genome-scale metabolic model of Bacteroides thetaiotaomicron: 22 reactions and 27 genes.
The model file names no subsystems; reactions are grouped by the subsystem or pathway that their identifiers have in BiGG, VMH, KEGG or MetaCyc, so a group may be only a fragment of its pathway.

1. adenylosuccinate synthase, EC 6.3.4.4
   L-aspartate(1-) + GTP + IMP => N6-(1,2-Dicarboxyethyl)-AMP + GDP + 2 proton + hydrogenphosphate  (cytosol)
   Genes: 6666666.58896.peg.1967 [g63]

2. adenylsuccinate lyase, EC 4.3.2.2
   N6-(1,2-Dicarboxyethyl)-AMP <=> AMP + Fumarate  (cytosol)
   Genes: 6666666.58896.peg.4124 [g62]

3. adenylosuccinate lyase, EC 4.3.2.2
   (S)-2-[5-Amino-1-(5-phospho-D-ribosyl)imidazole-4-carboxamido]succinate <=> 5-Amino-1-(5-Phospho-D-ribosyl)imidazole-4-carboxamide + Fumarate  (cytosol)
   Genes: 6666666.58896.peg.4124 [g62]

4. phosphoribosylaminoimidazolecarboxamide formyltransferase, EC 2.1.2.3
   10-Formyltetrahydrofolate + 5-Amino-1-(5-Phospho-D-ribosyl)imidazole-4-carboxamide <=> 5-Formamido-1-(5-phospho-D-ribosyl)imidazole-4-carboxamide + 5,6,7,8-Tetrahydrofolate  (cytosol)
   Genes: 6666666.58896.peg.4064 [g89] or 6666666.58896.peg.544 [g90]

5. IMP cyclohydrolase, EC 3.5.4.10
   Water + IMP <=> 5-Formamido-1-(5-phospho-D-ribosyl)imidazole-4-carboxamide  (cytosol)
   Genes: 6666666.58896.peg.4064 [g89]

6. Fumarate dependent DHORD, EC 1.3.98.1
   (S)-dihydroorotate + Fumarate => Orotate + Succinate  (cytosol)
   Genes: 226186.12.peg.1025 [g233]

7. aspartate carbamoyltransferase, EC 2.1.3.2
   L-aspartate(1-) + Carbamoyl phosphate => N-Carbamoyl-L-aspartate + proton + hydrogenphosphate  (cytosol)
   Genes: 226186.12.peg.757 [g130]

8. dihydroorotase, EC 3.5.2.3
   (S)-dihydroorotate + Water <=> N-Carbamoyl-L-aspartate + proton  (cytosol)
   Genes: 6666666.58896.peg.266 [g234]

9. CTP synthase (glutamine), EC 6.3.4.2
   ATP + L-glutamine + Water + UTP => ADP + CTP + L-glutamate(1-) + 2 proton + hydrogenphosphate  (cytosol)
   Genes: 6666666.58896.peg.619 [g195]

10. dihydoorotic acid dehydrogenase (quinone8), EC 1.3.5.2
   (S)-dihydroorotate + Ubiquinone-8 => Orotate + Ubiquinol-8  (cytosol)
   Genes: 6666666.58896.peg.1063 [g230] or (6666666.58896.peg.936 [g231] and 6666666.58896.peg.937 [g232])

11. dihydroorotic acid (menaquinone-8), EC 1.3.5.2
   (S)-dihydroorotate + Menaquinone 8 => Menaquinol 8 + Orotate  (cytosol)
   Genes: 6666666.58896.peg.936 [g231] and 6666666.58896.peg.937 [g232]

12. (S)-Dihydroorotateoxygen oxidoreductase, EC 1.3.3.1
   (S)-dihydroorotate + O2 => Hydrogen peroxide + Orotate  (cytosol)
   Genes: 6666666.58896.peg.1063 [g230] or (6666666.58896.peg.936 [g231] and 6666666.58896.peg.937 [g232])

13. GAR transformylase-T, EC 2.1.2.-
   ATP + Formate + N1-(5-Phospho-D-ribosyl)glycinamide => ADP + N2-Formyl-N1-(5-phospho-D-ribosyl)glycinamide + proton + hydrogenphosphate  (cytosol)
   Genes: 6666666.58896.peg.740 [g318]

14. phosphoribosylformylglycinamidine synthase, EC 1.1.1.21
   ATP + N2-Formyl-N1-(5-phospho-D-ribosyl)glycinamide + L-glutamine + Water => ADP + 2-(Formamido)-N1-(5-phospho-D-ribosyl)acetamidine + L-glutamate(1-) + proton + hydrogenphosphate  (cytosol)
   Genes: 6666666.58896.peg.1846 [g599]

15. phosphoribosylaminoimidazole synthase, EC 6.3.3.1
   ATP + 2-(Formamido)-N1-(5-phospho-D-ribosyl)acetamidine => ADP + 5-amino-1-(5-phospho-D-ribosyl)imidazole + 2 proton + hydrogenphosphate  (cytosol)
   Genes: 6666666.58896.peg.4491 [g596]

16. glutamine phosphoribosyldiphosphate amidotransferase, EC 2.4.2.14
   L-glutamine + Water + 5-Phospho-alpha-D-ribose 1-diphosphate => L-glutamate(1-) + Diphosphate + 5-Phospho-beta-D-ribosylamine  (cytosol)
   Genes: 226186.12.peg.4662 [g341] or 6666666.58896.peg.583 [g342]

17. IMP dehydrogenase, EC 1.1.1.205
   Water + IMP + Nicotinamide adenine dinucleotide => proton + Nicotinamide adenine dinucleotide - reduced + Xanthosine 5'-phosphate  (cytosol)
   Genes: 6666666.58896.peg.4099 [g383]

18. GMP synthase, EC 6.3.5.2
   ATP + L-glutamine + Water + Xanthosine 5'-phosphate => AMP + L-glutamate(1-) + GMP + 2 proton + Diphosphate  (cytosol)
   Genes: 226186.12.peg.2480 [g346] or 6666666.58896.peg.4551 [g347]

19. guanylate kinase (GMPdATP), EC 2.7.4.8
   dATP + GMP <=> dADP + GDP  (cytosol)
   Genes: 6666666.58896.peg.2153 [g218]

20. orotidine-5'-phosphate decarboxylase, EC 4.1.1.23
   proton + Orotidine 5'-phosphate => carbon dioxide + UMP  (cytosol)
   Genes: 6666666.58896.peg.4489 [g530]

21. phosphoribosylaminoimidazolesuccinocarboxamide synthase, EC 6.3.2.6
   5-amino-1-(5-phospho-D-ribosyl)imidazole-4-carboxylate + L-aspartate(1-) + ATP => (S)-2-[5-Amino-1-(5-phospho-D-ribosyl)imidazole-4-carboxamido]succinate + ADP + proton + hydrogenphosphate  (cytosol)
   Genes: 6666666.58896.peg.4497 [g598]

22. yUMP synthetase, EC 4.2.1.70
   alpha-D-Ribose 5-phosphate + uracil <=> Water + Pseudouridine 5-phosphate  (cytosol)
   Genes: (6666666.58896.peg.4522 [g729] and 6666666.58896.peg.3435 [g730]) or (6666666.58896.peg.4799 [g731] and 6666666.58896.peg.3959 [g732] and 6666666.58896.peg.4125 [g733])

Genes: 6666666.58896.peg.4124, 6666666.58896.peg.1967, 6666666.58896.peg.4064, 6666666.58896.peg.544, 226186.12.peg.757, 6666666.58896.peg.619, 6666666.58896.peg.1063, 6666666.58896.peg.936, 6666666.58896.peg.937, 226186.12.peg.1025, 6666666.58896.peg.266, 6666666.58896.peg.740, 6666666.58896.peg.2153, 226186.12.peg.4662, 6666666.58896.peg.583, 226186.12.peg.2480, 6666666.58896.peg.4551, 6666666.58896.peg.4099, 6666666.58896.peg.4489, 6666666.58896.peg.4491, 6666666.58896.peg.4497, 6666666.58896.peg.1846, 6666666.58896.peg.4522, 6666666.58896.peg.3435, 6666666.58896.peg.4799, 6666666.58896.peg.3959, 6666666.58896.peg.4125

Subsystem: Purine and Pyrimidine Biosynthesis